One subsystem of KBase model GCF_001281045.1, a genome-scale metabolic model of Spiroplasma cantharicola: 3 reactions.
The model file names no subsystems; reactions are grouped by the subsystem or pathway that their identifiers have in BiGG, VMH, KEGG or MetaCyc, so a group may be only a fragment of its pathway.

1. L-Kynurenine hydrolase, EC 3.7.1.3
   L-Alanine + H+ + Anthranilate => H2O + L-Kynurenine  (cytosol)
   KEGG R00987

2. N-Formyl-L-kynurenine amidohydrolase, EC 3.5.1.9
   Formate + H+ + L-Kynurenine => H2O + N-Formylkynurenine  (cytosol)
   KEGG R01959

3. L-tryptophan:oxygen 2,3-oxidoreductase (decyclizing), EC 1.13.11.11, 1.13.11.52
   N-Formylkynurenine => O2 + L-Tryptophan  (cytosol)
   KEGG R00678

Subsystem: Tryptophan metabolism